inosine-5'-phosphate biosynthesis II in Streptococcus vestibularis ATCC 49124
Subsystem of Generated by homology with MetaCyc database (JunGeng/Microbiota-D3), a genome-scale metabolic model of Streptococcus vestibularis ATCC 49124. It holds 5 reactions and 4 genes.

1. inosine monophosphate cyclohydrolase;IMP cyclohydrolase (IMPCYCLOHYDROLASE-RXN), EC 3.5.4.10
   IMP + H2O ⇌ 5-formamido-1-(5-phospho-D-ribosyl)-imidazole-4-carboxamide  (system)
   Genes: WP_003098259.1

2. phosphoribosylaminoimidazolecarboxamide formyltransferase;AICAR transformylase;aminoimidazole carboxamide ribonucleotide formyltransferase (AICARTRANSFORM-RXN), EC 2.1.2.3
   5-amino-1-(5-phospho-D-ribosyl)imidazole-4-carboxamide + FORMYL-THF-GLU-N ⇌ 5-formamido-1-(5-phospho-D-ribosyl)-imidazole-4-carboxamide + H4PteGlun  (system)
   Genes: WP_003098259.1

3. phosphoribosylaminoimidazole carboxylase (AIRCARBOXY-RXN), EC 4.1.1.21
   5-amino-1-(5-phospho-D-ribosyl)imidazole-4-carboxylate + 2 H+ ⇌ 5-amino-1-(5-phospho-beta-D-ribosyl)imidazole + CO2  (system)
   Genes: WP_003098269.1

4. phosphoribosylaminoimidazole-succinocarboxamide synthase;phosphoribosylamidoimidazole-succinocarboxamide synthetase (SAICARSYN-RXN), EC 6.3.2.6
   ATP + L-aspartate + 5-amino-1-(5-phospho-D-ribosyl)imidazole-4-carboxylate → ADP + 5'-phosphoribosyl-4-(N-succinocarboxamide)-5-aminoimidazole + H+ + phosphate  (system)
   Genes: WP_003098245.1

5. adenylosuccinate lyase;SAICAR lyase;5'-phosphoribosyl-4-(N-succinocarboxamide)-5-aminoimidazole lyase (AICARSYN-RXN), EC 4.3.2.2
   5'-phosphoribosyl-4-(N-succinocarboxamide)-5-aminoimidazole ⇌ 5-amino-1-(5-phospho-D-ribosyl)imidazole-4-carboxamide + fumarate  (system)
   Genes: purB [WP_003098279.1]